One subsystem of S72_minglc_871_04-11-2021 (andreas-wagner-uzh/community-assembly-2022), a genome-scale metabolic model of an organism or community that the file does not name: 4 reactions.
The model file names no subsystems; reactions are grouped by the subsystem or pathway that their identifiers have in BiGG, VMH, KEGG or MetaCyc, so a group may be only a fragment of its pathway.

1. rxn02768
   H2O + Glutaconyl-1-CoA ⇌ 2-Hydroxyglutaryl-CoA  (cytosol)

2. acetyl-CoA: 4-hydroxybutanoate CoA transferase
   Acetyl-CoA + ghb ⇌ Acetate + 4-Hydroxybutyryl-CoA  (cytosol)

3. Acetoacetate:CoA ligase (AMP-forming)
   ATP + CoA + acac → PPi + AMP + aacoa  (cytosol)

4. rxn02527
   NADH + H+ + btal ⇌ NAD + n-Butanol  (cytosol)

Subsystem: Butanoate metabolism